One subsystem of SRR9274918.asm1 (Gibbons-Lab/2021_microbiome_course_data), a genome-scale metabolic model of an organism or community that the file does not name: 13 reactions and 16 genes.
The model file names no subsystems; reactions are grouped by the subsystem or pathway that their identifiers have in BiGG, VMH, KEGG or MetaCyc, so a group may be only a fragment of its pathway.

reaction | equation | compartment | EC | gene rule | PMID
FRD | FADH2 + Fumarate => FAD + Succinate | cytosol | 1.3.5.1 | k141_111_57 or (k141_111_56 and k141_111_57) | -
Succinyl-CoA synthetase (ADP-forming) | ATP + CoA + Succinate <=> ADP + Phosphate + Succinyl-CoA | cytosol | 6.2.1.5 | k141_70_6 and k141_70_7 | -
Fumarate reductase | Fumarate + Menaquinol 8 => Menaquinone 8 + Succinate | cytosol | - | k141_111_57 or k141_57_42 or (k141_111_56 and k141_111_57) | -
Fumarate reductase | 2-Demethylmenaquinol 8 + Fumarate => 2-Demethylmenaquinone 8 + Succinate | cytosol | 1.3.99.1 | k141_111_57 or k141_57_42 or (k141_111_56 and k141_111_57) | -
Fumarase | Fumarate + H2O <=> L-Malate | cytosol | 4.2.1.2 | k141_98_64 | -
Malate dehydrogenase | L-Malate + NAD+ <=> H+ + NADH + Oxaloacetate | cytosol | 1.1.1.299, 1.1.1.37 | k141_1_24 or k141_69_69 | -
Citrate synthase | Acetyl-CoA + H2O + Oxaloacetate => Citrate + CoA + H+ | cytosol | 2.3.3.1, 2.3.3.16, 2.3.3.3 | k141_77_33 | -
Aconitate hydratase | Citrate <=> Isocitrate | cytosol | 4.2.1.3 | k141_13_29 or k141_57_62 or (k141_13_29 and k141_13_30) | -
Aconitase (half-reaction B, Isocitrate hydro-lyase) | Cis-Aconitate + H2O <=> Isocitrate | cytosol | 4.2.1.3 | k141_13_29 or k141_57_62 | -
Isocitrate dehydrogenase (NADP) | Isocitrate + NADP+ <=> 2-Oxoglutarate + CO2 + NADPH | cytosol | 1.1.1.42 | k141_51_23 or k141_97_68 | -
2-Oxogluterate dehydrogenase | 2-Oxoglutarate + CoA + NAD+ => CO2 + NADH + Succinyl-CoA | cytosol | 1.2.1.52, 1.2.4.2, 1.8.1.4, 2.3.1.61 | k141_41_13 or k141_8_25 | -
Aconitase (half-reaction A, Citrate hydro-lyase) | Citrate <=> Cis-Aconitate + H2O | cytosol | 4.2.1.3 | k141_13_29 or k141_57_62 | -
Succinate dehydrogenase | FADH2 + Fumarate => FAD + Succinate | cytosol | 1.3.5.1 | k141_111_57 or (k141_111_56 and k141_111_57) | -

Subsystem: Citric Acid Cycle